AAA024D14_SEED_model (celawson87/reverseEcology): Lysine biosynthesis
Organism: an organism or community that the file does not name
6 reactions and 5 genes.
The model file names no subsystems; reactions are grouped by the subsystem or pathway that their identifiers have in BiGG, VMH, KEGG or MetaCyc, so a group may be only a fragment of its pathway.

1. LL-2,6-Diaminoheptanedioate 2-epimerase, EC 5.1.1.7
   LL-2,6-Diaminopimelate <=> meso-2,6-Diaminopimelate  (cytosol_0)
   Genes: AAA024D14_CDS_19

2. UDP-N-acetylmuramoyl-L-alanyl-D-glutamate:meso-2,6-, EC 6.3.2.13
   ATP + UDP-N-acetylmuramoyl-L-alanyl-D-glutamate + meso-2,6-Diaminopimelate => H+ + Phosphate + UDP-N-acetylmuramoyl-L-alanyl-D-gamma-glutamyl-meso-2-6-diaminopimelate + ADP  (cytosol_0)
   Genes: AAA024D14_CDS_176

3. UDP-N-acetylmuramoyl-L-alanyl-D-glutamyl-meso-2,6-, EC 6.3.2.10
   ATP + UDP-N-acetylmuramoyl-L-alanyl-D-gamma-glutamyl-meso-2-6-diaminopimelate + Ala-Ala => H+ + Phosphate + ADP + UDP-N-acetylmuramoyl-L-alanyl-D-glutamyl-6-carboxy-L-lysyl-D-alanyl- D-alanine  (cytosol_0)
   Genes: AAA024D14_CDS_175

4. meso-2,6-Diaminoheptanedioate carboxy-lyase, EC 4.1.1.20
   H+ + meso-2,6-Diaminopimelate => CO2 + L-Lysine  (cytosol_0)
   Genes: AAA024D14_CDS_80

5. Succinyl-CoA:2,3,4,5-tetrahydropyridine-2,6-dicarboxylate, EC 2.3.1.117
   CoA + N-Succinyl-L-2-amino-6-oxopimelate => Succinyl-CoA + H2O + tetrahydrodipicolinate  (cytosol_0)
   Genes: AAA024D14_CDS_763

6. rxn03012, EC 3.5.99.-
   L-2-Amino-6-oxopimelate => H+ + H2O + tetrahydrodipicolinate  (cytosol_0)
   Genes: unknown gene